thymine degradation in an organism or community that the file does not name
Subsystem of DF (cumbof/muODE), a genome-scale metabolic model of an organism or community that the file does not name. It holds 8 reactions and 3 genes.

- H2O + 2 H+ + 3-Ureidopropanoate → CO2 + NH3 + beta-Alanine in the cytosol. N-Carbamoyl-beta-alanine amidohydrolase (EC 3.5.1.6), encoded by CP102279_1_1559 or CP102279_1_2089.
- NADP + Hydrouracil ⇌ H+ + NADPH + Uracil in the cytosol. 5,6-Dihydrouracil:NADP+ oxidoreductase (EC 1.3.1.2), encoded by CP102279_1_1005.
- NADP + Dihydrothymine ⇌ H+ + NADPH + Thymine in the cytosol. 5,6-Dihydrothymine:NADP+ oxidoreductase (EC 1.3.1.2), encoded by CP102279_1_1005.
- H2O + 2 H+ + 3-Ureidoisobutyrate → CO2 + NH3 + 3-Aminoisobutanoate in the cytosol. 3-Ureidoisobutyrate amidohydrolase (EC 3.5.1.6), encoded by CP102279_1_1559 or CP102279_1_2089.
- H+ + NADPH + 5-FU ⇌ NADP + 5-Fluorodihydrouracil in the cytosol. 5,6-dihydro-5-fluorouracil:NADP+ 5-oxidoreductase (EC 1.3.1.2), encoded by CP102279_1_1005.
- H2O + 2 H+ + 2-Fluoro-3-ureidopropionic acid → CO2 + NH3 + alpha-Fluoro-beta-alanine in the cytosol. alpha-fluoro-beta-ureidopropionic acid amidohydrolase (EC 3.5.1.6), encoded by CP102279_1_1559 or CP102279_1_2089.
- H2O + 2 H+ + 3-Ureidoisobutyrate → CO2 + NH3 + D-3-Amino-isobutanoate in the cytosol. 3-Ureidoisobutyrate amidohydrolase (EC 3.5.1.6), encoded by CP102279_1_1559 or CP102279_1_2089.
- H2O + 2 H+ + 3-Ureidoisobutyrate → CO2 + NH3 + L-3-Amino-isobutyrate in the cytosol. 3-Ureidoisobutyrate amidohydrolase (EC 3.5.1.6), encoded by CP102279_1_1559 or CP102279_1_2089.

Genes: CP102279_1_1559, CP102279_1_2089, CP102279_1_1005